One subsystem of 243273.25 (emmamglass/ProbioticsAndWomensHealth), a genome-scale metabolic model of Mycoplasmoides genitalium G37: 5 reactions and 5 genes.
The model file names no subsystems; reactions are grouped by the subsystem or pathway that their identifiers have in BiGG, VMH, KEGG or MetaCyc, so a group may be only a fragment of its pathway.
Gene identifiers with a prefix, such as mge:MG_517, appear to be sequence matches in KEGG and can belong to other species.

reaction | equation | compartment | EC | gene rule | PMID
UDPglucose:1,2-diacylglycerol 3-D-glucosyltransferase | 1,2-Diacyl-sn-glycerol + UDP-glucose ⇌ Glcbeta1->3acyl2Gro + UDP | cytosol | 2.4.1.157, 2.4.1.336 | mge:MG_517 or mpz:Marpi_0366 | -
Diglucosyl diacylglycerol synthase | UDP-glucose + Glcbeta1->3acyl2Gro ⇌ Diglucosyl-diacylglycerol + UDP | cytosol | 2.4.1.-, 2.4.1.315 | mge:MG_517 | -
ATP:glycerol 3-phosphotransferase | Glycerol + ATP ⇌ Glycerol-3-phosphate + ADP + H+ | cytosol | 2.7.1.30 | mge:MG_038 | -
Diacylglycerol Acylhydrolase | H2O + 1,2-Diacyl-sn-glycerol ⇌ Carboxylic acid + Glyceride + H+ | cytosol | 3.1.1.3, 3.1.1.79 | upa:UPA3_0021 or uue:UUR10_0021 | -
Triacylglycerol acylhydrolase | Triglyceride + H2O ⇌ 1,2-Diacyl-sn-glycerol + Fatty acid + H+ | cytosol | 3.1.1.3 | upa:UPA3_0021 or uue:UUR10_0021 | -

Subsystem: Glycerolipid metabolism